N-acetylneuraminate and N-acetylmannosamine degradation II in an organism or community that the file does not name
Subsystem of Andres (Talon-Jost/SynCom), a genome-scale metabolic model of an organism or community that the file does not name. It holds 3 reactions and 1 gene.

reaction | equation | compartment | EC | gene rule | PMID
N-acetyl-D-glucosamine 2-epimerase | N-Acetyl-D-glucosamine <=> N-Acetyl-D-mannosamine | cytosol | 5.1.3.8 | gnl_DSMZ_unitig_0_quiver_consensus_5279522_5278308 | -
N-acetyl-D-glucosamine 2-epimerase | N-Acetyl-beta-D-glucosamine <=> N-Acetyl-D-mannosamine | cytosol | 5.1.3.8 | gnl_DSMZ_unitig_0_quiver_consensus_5279522_5278308 | -
N-Acyl-D-glucosamine 2-epimerase | N-Acyl-D-glucosamine <=> N-Acyl-D-mannosamine | cytosol | 5.1.3.8 | gnl_DSMZ_unitig_0_quiver_consensus_5279522_5278308 | -